A KEGG organism pathway
Organism: Leptospira interrogans serovar Lai IPAV (Prokaryotes > Bacteria > Spirochaetota > Leptospira)
The steps and any description are KEGG's general ones. This genome's genes are matched to them by orthology.

Genes:
LIF_A0998: HtpG [K04079]
htpG (LIF_B045): heat shock protein 90 [K04079]
ibpA (LIF_A1255): Hsp20/alpha crystallin molecular chaperone [K13993]
ibpA (LIF_A1256): Hsp20/alpha crystallin molecular chaperone [K13993]

The pathway described above: Protein processing in endoplasmic reticulum - Leptospira interrogans serovar Lai IPAV
KEGG pathway lie04141
Class: Genetic Information Processing > Folding, sorting and degradation
